SRR9220722.asm1 (Gibbons-Lab/2021_microbiome_course_data): Purine metabolism
Organism: an organism or community that the file does not name
11 reactions and 10 genes.
The model file names no subsystems; reactions are grouped by the subsystem or pathway that their identifiers have in BiGG, VMH, KEGG or MetaCyc, so a group may be only a fragment of its pathway.

1. DGTP:pyruvate 2-O-phosphotransferase, cytosol, EC 2.7.1.40
   DGDP + H+ + Phosphoenolpyruvate -> DGTP + Pyruvate  (cytosol)
   Genes: k141_166_245 or k141_166_65

2. Allantoin transport in via proton symport
   Allantoin [extracellular space] + H+ [extracellular space] -> Allantoin [cytosol] + H+ [cytosol]
   Genes: k141_190_2

3. ANTDR
   ATP + Reduced FMN -> DATP + FMN C17H19N4O9P + H2O  (cytosol)
   Genes: k141_47_35

4. Deoxyguanosine kinase, EC 2.7.1.113, 2.7.1.145, 2.7.1.74
   ATP + Deoxyguanosine -> ADP + DGMP + H+  (cytosol)
   Genes: k141_127_9

5. GDPDPKE
   ATP + GTP + 6 H+ -> AMP + PppGpp  (cytosol)
   Genes: k141_127_7

6. GDTPR
   H2O + PppGpp -> 8 H+ + Phosphate + Guanosine 3',5'-bis(diphosphate)  (cytosol)
   Genes: k141_159_6

7. PPGPPDPE
   H2O + PppGpp -> GTP + 7 H+ + Diphosphate  (cytosol)
   Genes: k141_127_7

8. Ribosylpyrimidine nucleosidase, EC 3.2.2.1, 3.2.2.8
   Guanosine + H2O -> Guanine + D-Ribose  (cytosol)
   Genes: k141_222_88 or k141_57_139

9. Nucleoside diphosphate kinase  ATPIDP, EC 2.7.4.6
   ATP + IDP <-> ADP + ITP  (cytosol)
   Genes: k141_1_70

10. RNTR2_2
   Reduced FMN + GTP -> DGTP + FMN C17H19N4O9P + H2O  (cytosol)
   Genes: k141_47_35

11. DATP:pyruvate O2-phosphotransferase Purine metabolism EC:2.7.1.40
   DADP + H+ + Phosphoenolpyruvate -> DATP + Pyruvate  (cytosol)
   Genes: k141_166_65

Genes: k141_166_245, k141_166_65, k141_190_2, k141_47_35, k141_127_9, k141_127_7, k141_159_6, k141_222_88, k141_57_139, k141_1_70